One subsystem of cleaned_model (Sami990/Methanogens), a genome-scale metabolic model of an organism or community that the file does not name: 566 reactions and 415 genes (part 3 of 6).

185. hydrogenobyrinic-acid-a,c-diamide:cobalt cobalt-ligase (ADP-forming), EC 6.6.1.2
   H2O; Water + ATP; Adenosine 5'-triphosphate + Cobalt ion; Cobalt(2+); Co2+; Co(II) + Hydrogenobyrinate a,c diamide; Hydrogenobyrinate diamide; Hydrogenobyrinic acid a,c-diamide <-> ADP; Adenosine 5'-diphosphate + Orthophosphate; Phosphate; Phosphoric acid; Orthophosphoric acid + H+; Hydron + Cob(II)yrinate a,c diamide; Cob(II)yrinate diamide; Cob(II)yrinic acid a,c-diamide; Cobyrinate a,c-diamide; Cobyrinic acid a,c-diamide  (cytosol)
   Genes: mcj:MCON_0660 or mcj:MCON_0667 or mcj:MCON_2203

186. ADP:D-glucose 6-phosphotransferase, EC 2.7.1.147
   ADP; Adenosine 5'-diphosphate + D-Glucose; Grape sugar; Dextrose; Glucose; D-Glucopyranose <-> AMP; Adenosine 5'-monophosphate; Adenylic acid; Adenylate; 5'-AMP; 5'-Adenylic acid; 5'-Adenosine monophosphate; Adenosine 5'-phosphate + D-Glucose 6-phosphate; Glucose 6-phosphate; Robison ester  (cytosol)
   Genes: mcj:MCON_0234

187. acetyl adenylate:CoA acetyltransferase, EC 6.2.1.1
   CoA; Coenzyme A; CoA-SH + Acetyl adenylate; 5'-Acetylphosphoadenosine <-> AMP; Adenosine 5'-monophosphate; Adenylic acid; Adenylate; 5'-AMP; 5'-Adenylic acid; 5'-Adenosine monophosphate; Adenosine 5'-phosphate + Acetyl-CoA; Acetyl coenzyme A  (cytosol)
   Genes: mcj:MCON_0780 or mcj:MCON_0556 or mcj:MCON_0558 or mcj:MCON_0559 or mcj:MCON_0561 or mcj:MCON_2868

188. propionyladenylate:CoA propionyltransferase, EC 6.2.1.1, 6.2.1.17
   CoA; Coenzyme A; CoA-SH + Propionyladenylate; Propionyl-adenosine monophosphate <-> AMP; Adenosine 5'-monophosphate; Adenylic acid; Adenylate; 5'-AMP; 5'-Adenylic acid; 5'-Adenosine monophosphate; Adenosine 5'-phosphate + Propanoyl-CoA; Propionyl-CoA; Propionyl coenzyme A  (cytosol)
   Genes: mcj:MCON_0780 or mcj:MCON_0556 or mcj:MCON_0558 or mcj:MCON_0559 or mcj:MCON_0561 or mcj:MCON_2868

189. N6-(1,2-dicarboxyethyl)AMP AMP-lyase (fumarate-forming), EC 4.3.2.2
   N6-(1,2-Dicarboxyethyl)-AMP; N6-(1,2-Dicarboxyethyl)AMP; Adenylosuccinate; Adenylosuccinic acid <-> AMP; Adenosine 5'-monophosphate; Adenylic acid; Adenylate; 5'-AMP; 5'-Adenylic acid; 5'-Adenosine monophosphate; Adenosine 5'-phosphate + Fumarate; Fumaric acid; trans-Butenedioic acid  (cytosol)
   Genes: mcj:MCON_2669

190. xanthosine-5'-phosphate:ammonia ligase (AMP-forming), EC 6.3.5.2
   ATP; Adenosine 5'-triphosphate + Ammonia; NH3 + Xanthosine 5'-phosphate; Xanthylic acid; XMP; (9-D-Ribosylxanthine)-5'-phosphate <-> Diphosphate; Diphosphoric acid; Pyrophosphate; Pyrophosphoric acid; PPi + AMP; Adenosine 5'-monophosphate; Adenylic acid; Adenylate; 5'-AMP; 5'-Adenylic acid; 5'-Adenosine monophosphate; Adenosine 5'-phosphate + GMP; Guanosine 5'-phosphate; Guanosine monophosphate; Guanosine 5'-monophosphate; Guanylic acid  (cytosol)
   Genes: mcj:MCON_0459 or mcj:MCON_1034

191. N-(5-phospho-D-ribosyl)anthranilate:pyrophosphate phosphoribosyl-transferase, EC 2.4.2.18
   Diphosphate; Diphosphoric acid; Pyrophosphate; Pyrophosphoric acid; PPi + N-(5-Phospho-D-ribosyl)anthranilate; N-(5-Phospho-beta-D-ribosyl)anthranilate; N-(5-Phosphoribosyl)anthranilic acid <-> Anthranilate; Anthranilic acid; o-Aminobenzoic acid; Vitamin L1; 2-Aminobenzoate + 5-Phospho-alpha-D-ribose 1-diphosphate; 5-Phosphoribosyl diphosphate; 5-Phosphoribosyl 1-pyrophosphate; PRPP  (cytosol)
   Genes: mcj:MCON_0565 or mcj:MCON_1297

192. chorismate pyruvate-lyase (amino-accepting; anthranilate-forming), EC 4.1.3.27
   Ammonia; NH3 + Chorismate; Chorismic acid; (3R,4R)-3-[(1-Carboxyethenyl)oxy]-4-hydroxycyclohexa-1,5-diene-1-carboxylate <-> H2O; Water + Pyruvate; Pyruvic acid; 2-Oxopropanoate; 2-Oxopropanoic acid; Pyroracemic acid + Anthranilate; Anthranilic acid; o-Aminobenzoic acid; Vitamin L1; 2-Aminobenzoate  (cytosol)
   Genes: mcj:MCON_1299 or mcj:MCON_1300

193. S-adenosyl-L-homocysteine aminohydrolase, EC 3.5.4.28
   H2O; Water + S-Adenosyl-L-homocysteine; S-Adenosylhomocysteine <-> Ammonia; NH3 + S-Inosyl-L-homocysteine  (cytosol)
   Genes: mcj:MCON_2923

194. L-serine ammonia-lyase, EC 4.3.1.17, 4.3.1.19
   L-Serine; L-2-Amino-3-hydroxypropionic acid; L-3-Hydroxy-alanine; Serine <-> Ammonia; NH3 + Pyruvate; Pyruvic acid; 2-Oxopropanoate; 2-Oxopropanoic acid; Pyroracemic acid  (cytosol)
   Genes: mcj:MCON_0330

195. L-glutamine amidohydrolase, EC 1.4.1.13, 1.4.1.14, 1.4.7.1, 2.6.1.85, 2.6.1.123, 3.5.1.2, 3.5.1.38, 4.3.2.10, 4.3.3.6, 6.3.4.2, 6.3.5.2, 6.3.5.4, 6.3.5.5, 6.3.5.13
   H2O; Water + L-Glutamine; L-2-Aminoglutaramic acid <-> Ammonia; NH3 + L-Glutamate; L-Glutamic acid; L-Glutaminic acid; Glutamate  (cytosol)
   Genes: mcj:MCON_0086 or mcj:MCON_0459 or mcj:MCON_1025 or mcj:MCON_1026 or mcj:MCON_1034 or mcj:MCON_0619 or mcj:MCON_1542 or mcj:MCON_1227 or mcj:MCON_2737 or mcj:MCON_3300 or mcj:MCON_3301 or mcj:MCON_2350 or mcj:MCON_2351 or mcj:MCON_0208

196. cytosine aminohydrolase, EC 3.5.4.1
   H2O; Water + Cytosine <-> Ammonia; NH3 + Uracil  (cytosol)
   Genes: mcj:MCON_0322

197. L-threonine ammonia-lyase (2-oxobutanoate-forming), EC 4.3.1.19
   L-Threonine; 2-Amino-3-hydroxybutyric acid <-> Ammonia; NH3 + 2-Oxobutanoate; 2-Ketobutyric acid; 2-Oxobutyric acid; 2-Oxobutyrate; 2-Oxobutanoic acid; alpha-Ketobutyric acid; alpha-Ketobutyrate  (cytosol)
   Genes: mcj:MCON_0330

198. adenine aminohydrolase, EC 3.5.4.2
   H2O; Water + Adenine; 6-Aminopurine <-> Ammonia; NH3 + Hypoxanthine; Purine-6-ol  (cytosol)
   Genes: mcj:MCON_1251

199. nicotinamide amidohydrolase, EC 3.5.1.19
   H2O; Water + Nicotinamide; Nicotinic acid amide; Niacinamide; Vitamin PP <-> Ammonia; NH3 + Nicotinate; Nicotinic acid; Niacin; 3-Pyridinecarboxylic acid  (cytosol)
   Genes: mcj:MCON_1757

200. 5-methylcytosine aminohydrolase, EC 3.5.4.1
   H2O; Water + 5-Methylcytosine <-> Ammonia; NH3 + Thymine; 5-Methyluracil  (cytosol)
   Genes: mcj:MCON_0322

201. agmatine iminohydrolase, EC 3.5.3.12
   H2O; Water + Agmatine; (4-Aminobutyl) guanidine <-> Ammonia; NH3 + N-Carbamoylputrescine  (cytosol)
   Genes: mcj:MCON_3455

202. D-glutamine amidohydrolase, EC 3.5.1.2, 3.5.1.35, 3.5.1.38
   H2O; Water + D-Glutamine; D-2-Aminoglutaramic acid <-> Ammonia; NH3 + D-Glutamate; D-Glutamic acid; D-Glutaminic acid; D-2-Aminoglutaric acid  (cytosol)
   Genes: mcj:MCON_0208

203. dCMP aminohydrolase, EC 3.5.4.12
   H2O; Water + dCMP; Deoxycytidylic acid; Deoxycytidine monophosphate; Deoxycytidylate; 2'-Deoxycytidine 5'-monophosphate <-> Ammonia; NH3 + dUMP; Deoxyuridylic acid; Deoxyuridine monophosphate; Deoxyuridine 5'-phosphate; 2'-Deoxyuridine 5'-phosphate  (cytosol)
   Genes: mcj:MCON_1948

204. guanine aminohydrolase, EC 3.5.4.3
   H2O; Water + Guanine; 2-Amino-6-hydroxypurine <-> Ammonia; NH3 + Xanthine  (cytosol)
   Genes: mcj:MCON_1091

205. creatinine iminohydrolase, EC 3.5.4.21
   H2O; Water + Creatinine; 1-Methylglycocyamidine <-> Ammonia; NH3 + N-Methylhydantoin; N-Methylimidazolidine-2,4-dione  (cytosol)
   Genes: mcj:MCON_0322

206. Name not available. KEGG ID: R07641, EC 6.3.5.5
   2 ATP; Adenosine 5'-triphosphate + Ammonia; NH3 + HCO3-; Hydrogencarbonate; Bicarbonate; Hydrogen carbonate; Acid carbonate <-> 2 ADP; Adenosine 5'-diphosphate + Orthophosphate; Phosphate; Phosphoric acid; Orthophosphoric acid + Carbamoyl phosphate  (cytosol)
   Genes: mcj:MCON_0086 or mcj:MCON_1025 or mcj:MCON_1026

207. ADP:D-fructose-6-phosphate 1-phosphotransferase, EC 2.7.1.146
   ADP; Adenosine 5'-diphosphate + D-Fructose 6-phosphate; D-Fructose 6-phosphoric acid; Neuberg ester <-> AMP; Adenosine 5'-monophosphate; Adenylic acid; Adenylate; 5'-AMP; 5'-Adenylic acid; 5'-Adenosine monophosphate; Adenosine 5'-phosphate + D-Fructose 1,6-bisphosphate  (cytosol)
   Genes: mcj:MCON_0234

208. xanthosine-5'-phosphate:L-glutamine amido-ligase (AMP-forming), EC 6.3.5.2
   H2O; Water + ATP; Adenosine 5'-triphosphate + L-Glutamine; L-2-Aminoglutaramic acid + Xanthosine 5'-phosphate; Xanthylic acid; XMP; (9-D-Ribosylxanthine)-5'-phosphate <-> Diphosphate; Diphosphoric acid; Pyrophosphate; Pyrophosphoric acid; PPi + AMP; Adenosine 5'-monophosphate; Adenylic acid; Adenylate; 5'-AMP; 5'-Adenylic acid; 5'-Adenosine monophosphate; Adenosine 5'-phosphate + L-Glutamate; L-Glutamic acid; L-Glutaminic acid; Glutamate + GMP; Guanosine 5'-phosphate; Guanosine monophosphate; Guanosine 5'-monophosphate; Guanylic acid  (cytosol)
   Genes: mcj:MCON_0459 or mcj:MCON_1034

209. ATP:propanoate adenylyltransferase, EC 6.2.1.1, 6.2.1.17
   ATP; Adenosine 5'-triphosphate + Propanoate; Propionate; Propanoic acid; Propionic acid <-> Diphosphate; Diphosphoric acid; Pyrophosphate; Pyrophosphoric acid; PPi + Propionyladenylate; Propionyl-adenosine monophosphate  (cytosol)
   Genes: mcj:MCON_0780 or mcj:MCON_0556 or mcj:MCON_0558 or mcj:MCON_0559 or mcj:MCON_0561 or mcj:MCON_2868

210. dimethylallyl-diphosphate:isopentenyl-diphosphate dimethylallyltranstransferase, EC 2.5.1.1
   Isopentenyl diphosphate; Delta3-Isopentenyl diphosphate; Delta3-Methyl-3-butenyl diphosphate; 3-Methylbut-3-en-1-yl diphosphate + Dimethylallyl diphosphate; 2-Isopentenyl diphosphate; Delta2-Isopentenyl diphosphate; Dimethylallyl pyrophosphate; DMAPP; Monoprenyl diphosphate; Prenyl diphosphate <-> Diphosphate; Diphosphoric acid; Pyrophosphate; Pyrophosphoric acid; PPi + Geranyl diphosphate  (cytosol)
   Genes: mcj:MCON_2555

211. orotidine-5'-phosphate:diphosphate phospho-alpha-D-ribosyl-transferase, EC 2.4.2.10
   Diphosphate; Diphosphoric acid; Pyrophosphate; Pyrophosphoric acid; PPi + Orotidine 5'-phosphate; Orotidylic acid <-> 5-Phospho-alpha-D-ribose 1-diphosphate; 5-Phosphoribosyl diphosphate; 5-Phosphoribosyl 1-pyrophosphate; PRPP + Orotate; Orotic acid; Uracil-6-carboxylic acid  (cytosol)
   Genes: mcj:MCON_1953

212. nicotinate-nucleotide:pyrophosphate phosphoribosyltransferase (carboxylating), EC 2.4.2.19
   CO2; Carbon dioxide + Diphosphate; Diphosphoric acid; Pyrophosphate; Pyrophosphoric acid; PPi + Nicotinate D-ribonucleotide; beta-Nicotinate D-ribonucleotide; Nicotinate ribonucleotide; Nicotinic acid ribonucleotide <-> 5-Phospho-alpha-D-ribose 1-diphosphate; 5-Phosphoribosyl diphosphate; 5-Phosphoribosyl 1-pyrophosphate; PRPP + Quinolinate; Pyridine-2,3-dicarboxylate; Quinolinic acid; 2,3-Pyridinedicarboxylic acid  (cytosol)
   Genes: mcj:MCON_1164

213. 1-(5'-phosphoribosyl)-5-amino-4-imidazolecarboxamide:pyrophosphate phosphoribosyltransferase, EC 2.4.2.7
   Diphosphate; Diphosphoric acid; Pyrophosphate; Pyrophosphoric acid; PPi + 1-(5'-Phosphoribosyl)-5-amino-4-imidazolecarboxamide; 5'-Phosphoribosyl-5-amino-4-imidazolecarboxamide; 5'-Phospho-ribosyl-5-amino-4-imidazole carboxamide; AICAR; 5-Aminoimidazole-4-carboxamide ribotide; 5-Phosphoribosyl-4-carbamoyl-5-aminoimidazole; 5-Amino-1-(5-phospho-D-ribosyl)imidazole-4-carboxamide; 5-Amino-1-(5-phospho-beta-D-ribosyl)imidazole-4-carboxamide <-> 5-Phospho-alpha-D-ribose 1-diphosphate; 5-Phosphoribosyl diphosphate; 5-Phosphoribosyl 1-pyrophosphate; PRPP + 5-Amino-4-imidazolecarboxyamide  (cytosol)
   Genes: mcj:MCON_2988

214. 5-fluorouridine monophosphate:diphosphate phospho-alpha-D-ribosyl-transferase, EC 2.4.2.10
   5-Phospho-alpha-D-ribose 1-diphosphate; 5-Phosphoribosyl diphosphate; 5-Phosphoribosyl 1-pyrophosphate; PRPP + 5-FU; Fluorouracil; 5-Fluorouracil <-> Diphosphate; Diphosphoric acid; Pyrophosphate; Pyrophosphoric acid; PPi + 5-Fluorouridine monophosphate  (cytosol)
   Genes: mcj:MCON_1953

215. L-citrulline:L-aspartate ligase (AMP-forming), EC 6.3.4.5
   ATP; Adenosine 5'-triphosphate + L-Aspartate; L-Aspartic acid; 2-Aminosuccinic acid; L-Asp + L-Citrulline; 2-Amino-5-ureidovaleric acid; Citrulline <-> Diphosphate; Diphosphoric acid; Pyrophosphate; Pyrophosphoric acid; PPi + AMP; Adenosine 5'-monophosphate; Adenylic acid; Adenylate; 5'-AMP; 5'-Adenylic acid; 5'-Adenosine monophosphate; Adenosine 5'-phosphate + N-(L-Arginino)succinate; 2-(Nomega-L-Arginino)succinate; L-Argininosuccinate; L-Argininosuccinic acid; L-Arginosuccinic acid  (cytosol)
   Genes: mcj:MCON_3352

216. geranyl-diphosphate:isopentenyl-diphosphate geranyltrans-transferase, EC 2.5.1.10
   Isopentenyl diphosphate; Delta3-Isopentenyl diphosphate; Delta3-Methyl-3-butenyl diphosphate; 3-Methylbut-3-en-1-yl diphosphate + Geranyl diphosphate <-> Diphosphate; Diphosphoric acid; Pyrophosphate; Pyrophosphoric acid; PPi + trans,trans-Farnesyl diphosphate; Farnesyl diphosphate; Farnesyl pyrophosphate; 2-trans,6-trans-Farnesyl diphosphate; (2E,6E)-Farnesyl diphosphate  (cytosol)
   Genes: mcj:MCON_2555

217. trans,trans-farnesyl-diphosphate:isopentenyl-diphosphate farnesyltranstransferase, EC 2.5.1.29
   Isopentenyl diphosphate; Delta3-Isopentenyl diphosphate; Delta3-Methyl-3-butenyl diphosphate; 3-Methylbut-3-en-1-yl diphosphate + trans,trans-Farnesyl diphosphate; Farnesyl diphosphate; Farnesyl pyrophosphate; 2-trans,6-trans-Farnesyl diphosphate; (2E,6E)-Farnesyl diphosphate <-> Diphosphate; Diphosphoric acid; Pyrophosphate; Pyrophosphoric acid; PPi + Geranylgeranyl diphosphate; Geranylgeranyl pyrophosphate; all-trans-Geranylgeranyl diphosphate; all-trans-Geranylgeranyl pyrophosphate; (2E,6E,10E)-3,7,11,15-Tetramethylhexadeca-2,6,10,14-tetraen-1-yl diphosphate  (cytosol)
   Genes: mcj:MCON_2555

218. dUTP nucleotidohydrolase, EC 3.6.1.23
   H2O; Water + dUTP; 2'-Deoxyuridine 5'-triphosphate <-> Diphosphate; Diphosphoric acid; Pyrophosphate; Pyrophosphoric acid; PPi + dUMP; Deoxyuridylic acid; Deoxyuridine monophosphate; Deoxyuridine 5'-phosphate; 2'-Deoxyuridine 5'-phosphate  (cytosol)
   Genes: mcj:MCON_0264

219. dTTP:alpha-D-glucose-1-phosphate thymidylyltransferase, EC 2.7.7.24
   D-Glucose 1-phosphate; alpha-D-Glucose 1-phosphate; Cori ester; D-Glucose alpha-1-phosphate + dTTP; Deoxythymidine triphosphate; Deoxythymidine 5'-triphosphate; TTP <-> Diphosphate; Diphosphoric acid; Pyrophosphate; Pyrophosphoric acid; PPi + dTDP-glucose; dTDP-D-glucose; dTDP-alpha-D-glucose  (cytosol)
   Genes: mcj:MCON_2594 or mcj:MCON_2572 or mcj:MCON_2583

220. phenylacetate:CoA ligase, EC 6.2.1.30
   ATP; Adenosine 5'-triphosphate + CoA; Coenzyme A; CoA-SH + Phenylacetic acid; Benzylformic acid; Phenylacetate; Benzeneacetic acid <-> Diphosphate; Diphosphoric acid; Pyrophosphate; Pyrophosphoric acid; PPi + AMP; Adenosine 5'-monophosphate; Adenylic acid; Adenylate; 5'-AMP; 5'-Adenylic acid; 5'-Adenosine monophosphate; Adenosine 5'-phosphate + Phenylacetyl-CoA; Phenylacetyl coenzyme A  (cytosol)
   Genes: mcj:MCON_0819 or mcj:MCON_2332

221. XTP pyrophosphohydrolase;; XTP diphosphohydrolase (diphosphate-forming), EC 3.6.1.66
   H2O; Water + XTP; Xanthosine 5'-triphosphate <-> Diphosphate; Diphosphoric acid; Pyrophosphate; Pyrophosphoric acid; PPi + Xanthosine 5'-phosphate; Xanthylic acid; XMP; (9-D-Ribosylxanthine)-5'-phosphate  (cytosol)
   Genes: mcj:MCON_0926

222. ATP:nicotinamide-nucleotide adenylyltransferase, EC 2.7.7.1, 2.7.7.18
   ATP; Adenosine 5'-triphosphate + Nicotinate D-ribonucleotide; beta-Nicotinate D-ribonucleotide; Nicotinate ribonucleotide; Nicotinic acid ribonucleotide <-> Diphosphate; Diphosphoric acid; Pyrophosphate; Pyrophosphoric acid; PPi + Deamino-NAD+; Deamido-NAD+; Deamido-NAD; Nicotinic acid adenine dinucleotide  (cytosol)
   Genes: mcj:MCON_2395

223. ATP:pantetheine-4'-phosphate adenylyltransferase, EC 2.7.7.3
   ATP; Adenosine 5'-triphosphate + Pantetheine 4'-phosphate; 4'-Phosphopantetheine; Phosphopantetheine; D-Pantetheine 4'-phosphate <-> Diphosphate; Diphosphoric acid; Pyrophosphate; Pyrophosphoric acid; PPi + Dephospho-CoA; Dephosphocoenzyme A; 3'-Dephospho-CoA  (cytosol)
   Genes: mcj:MCON_1494

224. (7,8-dihydropterin-6-yl)methyl diphosphate:4-aminobenzoate 2-amino-4-hydroxy-7,8-dihydropteridine-6-methenyltransferase, EC 2.5.1.15
   4-Aminobenzoate; ABEE; 4-Aminobenzoic acid; p-Aminobenzoate + 6-Hydroxymethyl-7,8-dihydropterin diphosphate; (7,8-Dihydropterin-6-yl)methyl diphosphate; 2-Amino-7,8-dihydro-4-hydroxy-6-(diphosphooxymethyl)pteridine; 2-Amino-4-hydroxy-6-hydroxymethyl-7,8-dihydropteridine diphosphate; 7,8-Dihydropterin pyrophosphate <-> Diphosphate; Diphosphoric acid; Pyrophosphate; Pyrophosphoric acid; PPi + Dihydropteroate; 7,8-Dihydropteroate  (cytosol)
   Genes: mcj:MCON_3444

225. 2-methyl-4-amino-5-hydroxymethylpyrimidine-diphosphate:4-methyl-5-(2-phosphoethyl)-thiazole 2-methyl-4-aminopyridine-5-methenyltransferase, EC 2.5.1.3
   4-Methyl-5-(2-phosphooxyethyl)thiazole; 4-Methyl-5-(2-phosphonooxyethyl)thiazole; 5-(2-Hydroxyethyl)-4-methylthiazole phosphate; HET-P + 4-Amino-5-hydroxymethyl-2-methylpyrimidine diphosphate; 4-Amino-2-methyl-5-(diphosphooxymethyl)pyrimidine; HMP-PP <-> Diphosphate; Diphosphoric acid; Pyrophosphate; Pyrophosphoric acid; PPi + Thiamin monophosphate; Thiamine monophosphate; Thiamin phosphate; Thiamine phosphate; TMP  (cytosol)
   Genes: mcj:MCON_3369 or mcj:MCON_0806

226. 2'-deoxyinosine-5'-triphosphate pyrophosphohydrolase;; dITP diphosphohydrolase (diphosphate-forming), EC 3.6.1.66
   H2O; Water + dITP; 2'-Deoxyinosine-5'-triphosphate; 2'-Deoxyinosine 5'-triphosphate <-> Diphosphate; Diphosphoric acid; Pyrophosphate; Pyrophosphoric acid; PPi + 2'-Deoxyinosine 5'-phosphate; dIMP  (cytosol)
   Genes: mcj:MCON_0926

227. geranylgeranyl diphosphate:sn-glyceryl phosphate geranylgeranyltransferase, EC 2.5.1.41
   Geranylgeranyl diphosphate; Geranylgeranyl pyrophosphate; all-trans-Geranylgeranyl diphosphate; all-trans-Geranylgeranyl pyrophosphate; (2E,6E,10E)-3,7,11,15-Tetramethylhexadeca-2,6,10,14-tetraen-1-yl diphosphate + sn-Glycerol 1-phosphate; sn-Gro-1-P; L-Glycerol 1-phosphate <-> Diphosphate; Diphosphoric acid; Pyrophosphate; Pyrophosphoric acid; PPi + 3-(O-Geranylgeranyl)-sn-glycerol 1-phosphate  (cytosol)
   Genes: mcj:MCON_1916

228. (R)-4'-phosphopantothenate:L-cysteine ligase, EC 6.3.2.5
   CTP; Cytidine 5'-triphosphate; Cytidine triphosphate + L-Cysteine; L-2-Amino-3-mercaptopropionic acid + D-4'-Phosphopantothenate; (R)-4'-Phosphopantothenate <-> Diphosphate; Diphosphoric acid; Pyrophosphate; Pyrophosphoric acid; PPi + CMP; Cytidine-5'-monophosphate; Cytidylic acid + (R)-4'-Phosphopantothenoyl-L-cysteine; N-[(R)-4'-Phosphopantothenoyl]-L-cysteine  (cytosol)
   Genes: mcj:MCON_3480

229. geranylgeranyl-diphosphate:3-(O-geranylgeranyl)-sn-glycerol 1-phosphate geranylgeranyltransferase, EC 2.5.1.42
   Geranylgeranyl diphosphate; Geranylgeranyl pyrophosphate; all-trans-Geranylgeranyl diphosphate; all-trans-Geranylgeranyl pyrophosphate; (2E,6E,10E)-3,7,11,15-Tetramethylhexadeca-2,6,10,14-tetraen-1-yl diphosphate + 3-(O-Geranylgeranyl)-sn-glycerol 1-phosphate <-> Diphosphate; Diphosphoric acid; Pyrophosphate; Pyrophosphoric acid; PPi + 2,3-Bis-(O-geranylgeranyl)-sn-glycerol 1-phosphate; 2,3-Bis-O-(geranylgeranyl)glycerol 1-phosphate; 2,3-Digeranylgeranyl sn-glycerol 1-phosphate  (cytosol)
   Genes: mcj:MCON_0147

230. ATP:L-selenomethione S-adenosyltransferase, EC 2.5.1.6
   H2O; Water + ATP; Adenosine 5'-triphosphate + L-Selenomethionine <-> Orthophosphate; Phosphate; Phosphoric acid; Orthophosphoric acid + Diphosphate; Diphosphoric acid; Pyrophosphate; Pyrophosphoric acid; PPi + Se-Adenosylselenomethionine  (cytosol)
   Genes: mcj:MCON_2824

231. glycerone phosphate:iminosuccinate alkyltransferase (cyclizing), EC 2.5.1.72
   2 H2O; Water + Orthophosphate; Phosphate; Phosphoric acid; Orthophosphoric acid + Quinolinate; Pyridine-2,3-dicarboxylate; Quinolinic acid; 2,3-Pyridinedicarboxylic acid <-> Glycerone phosphate; Dihydroxyacetone phosphate; 3-Hydroxy-2-oxopropyl phosphate + Iminoaspartate; Iminoaspartic acid; Iminosuccinate; 2-Iminosuccinate; 2-Iminobutanedioic acid  (cytosol)
   Genes: mcj:MCON_2769

232. D-glyceraldehyde-3-phosphate aldose-ketose-isomerase, EC 5.3.1.1
   D-Glyceraldehyde 3-phosphate; (2R)-2-Hydroxy-3-(phosphonooxy)-propanal; Glyceraldehyde 3-phosphate <-> Glycerone phosphate; Dihydroxyacetone phosphate; 3-Hydroxy-2-oxopropyl phosphate  (cytosol)
   Genes: mcj:MCON_3293

233. D-fructose-1,6-bisphosphate D-glyceraldehyde-3-phosphate-lyase (glycerone-phosphate-forming), EC 4.1.2.13
   D-Fructose 1,6-bisphosphate <-> Glycerone phosphate; Dihydroxyacetone phosphate; 3-Hydroxy-2-oxopropyl phosphate + D-Glyceraldehyde 3-phosphate; (2R)-2-Hydroxy-3-(phosphonooxy)-propanal; Glyceraldehyde 3-phosphate  (cytosol)
   Genes: mcj:MCON_2528 or mcj:MCON_1478 or mcj:MCON_3321 or mcj:MCON_3232 or mcj:MCON_2526

234. beta-D-fructose-1,6-bisphosphate D-glyceraldehyde-3-phosphate-lyase (glycerone-phosphate-forming), EC 4.1.2.13
   beta-D-Fructose 1,6-bisphosphate <-> Glycerone phosphate; Dihydroxyacetone phosphate; 3-Hydroxy-2-oxopropyl phosphate + D-Glyceraldehyde 3-phosphate; (2R)-2-Hydroxy-3-(phosphonooxy)-propanal; Glyceraldehyde 3-phosphate  (cytosol)
   Genes: mcj:MCON_2528 or mcj:MCON_1478 or mcj:MCON_3321 or mcj:MCON_3232 or mcj:MCON_2526

235. sedoheptulose 1,7-bisphosphate D-glyceraldehyde-3-phosphate-lyase, EC 4.1.2.13
   Sedoheptulose 1,7-bisphosphate; D-Sedoheptulose 1,7-bisphosphate; D-altro-Heptulose 1,7-biphosphate <-> Glycerone phosphate; Dihydroxyacetone phosphate; 3-Hydroxy-2-oxopropyl phosphate + D-Erythrose 4-phosphate  (cytosol)
   Genes: mcj:MCON_2528 or mcj:MCON_1478 or mcj:MCON_3321 or mcj:MCON_3232 or mcj:MCON_2526

236. L-fuculose-1-phosphate lactaldehyde-lyase, EC 4.1.2.17
   L-Fuculose 1-phosphate <-> Glycerone phosphate; Dihydroxyacetone phosphate; 3-Hydroxy-2-oxopropyl phosphate + (S)-Lactaldehyde; L-Lactaldehyde; L-2-Hydroxypropionaldehyde  (cytosol)
   Genes: mcj:MCON_1374

237. D-fructose 1-phosphate D-glyceraldehyde-3-phosphate-lyase, EC 4.1.2.13
   D-Fructose 1-phosphate <-> Glycerone phosphate; Dihydroxyacetone phosphate; 3-Hydroxy-2-oxopropyl phosphate + D-Glyceraldehyde  (cytosol)
   Genes: mcj:MCON_2528 or mcj:MCON_1478 or mcj:MCON_3321 or mcj:MCON_3232 or mcj:MCON_2526

238. D-ribulose 1-phosphate glycolaldehyde-lyase (glycerone-phosphate-forming), EC 4.1.2.17, 4.1.2.-
   D-Ribulose 1-phosphate <-> Glycerone phosphate; Dihydroxyacetone phosphate; 3-Hydroxy-2-oxopropyl phosphate + Glycolaldehyde; Hydroxyacetaldehyde  (cytosol)
   Genes: mcj:MCON_1374

239. 7,8-dihydroneopterin glycolaldehyde-lyase [6-(hydroxymethyl)-7,8-dihydropterin-forming], EC 4.1.2.25
   7,8-Dihydroneopterin; Dihydroneopterin; 2-Amino-4-hydroxy-6-(D-erythro-1,2,3-trihydroxypropyl)-7,8-dihydropteridine <-> Glycolaldehyde; Hydroxyacetaldehyde + 6-(Hydroxymethyl)-7,8-dihydropterin; 6-Hydroxymethyl-7,8-dihydropterin; 2-Amino-4-hydroxy-6-hydroxymethyl-7,8-dihydropteridine  (cytosol)
   Genes: mcj:MCON_0460

240. 6-(hydroxymethyl)-7,8-dihydropterin:4-aminobenzoate 2-amino-4-hydroxydihydropteridine-6-methenyltransferase, EC 2.5.1.15
   4-Aminobenzoate; ABEE; 4-Aminobenzoic acid; p-Aminobenzoate + 6-(Hydroxymethyl)-7,8-dihydropterin; 6-Hydroxymethyl-7,8-dihydropterin; 2-Amino-4-hydroxy-6-hydroxymethyl-7,8-dihydropteridine <-> H2O; Water + Dihydropteroate; 7,8-Dihydropteroate  (cytosol)
   Genes: mcj:MCON_3444

241. methanol:hydrogen-peroxide oxidoreductase, EC 1.11.1.6, 1.11.1.7, 1.11.1.21
   Hydrogen peroxide; H2O2; Oxydol + Methanol; Methyl alcohol; CH3OH <-> 2 H2O; Water + Formaldehyde; Methanal; Oxomethane; Oxomethylene; Methylene oxide; Formalin  (cytosol)
   Genes: mcj:MCON_0161

242. 2-phospho-D-glycerate hydro-lyase (phosphoenolpyruvate-forming), EC 4.2.1.11
   2-Phospho-D-glycerate; D-Glycerate 2-phosphate; 2-Phospho-(R)-glycerate <-> H2O; Water + Phosphoenolpyruvate; Phosphoenolpyruvic acid; PEP  (cytosol)
   Genes: mcj:MCON_0157

243. L-serine hydro-lyase (adding indole; L-tryptophan-forming), EC 4.2.1.20, 4.2.1.122
   L-Serine; L-2-Amino-3-hydroxypropionic acid; L-3-Hydroxy-alanine; Serine + Indole; 2,3-Benzopyrrole <-> H2O; Water + L-Tryptophan; Tryptophan; (S)-alpha-Amino-beta-(3-indolyl)-propionic acid  (cytosol)
   Genes: mcj:MCON_2511 or mcj:MCON_1800 or mcj:MCON_1801

244. L-arogenate hydro-lyase (decarboxylating; L-phenylalanine-forming), EC 4.2.1.51, 4.2.1.91
   L-Arogenate; L-Arogenic acid; Pretyrosine <-> H2O; Water + CO2; Carbon dioxide + L-Phenylalanine; (S)-alpha-Amino-beta-phenylpropionic acid  (cytosol)
   Genes: mcj:MCON_2639

245. 5,10-methylenetetrahydrofolate:glycine hydroxymethyltransferase, EC 2.1.2.1
   H2O; Water + Glycine; Aminoacetic acid; Gly + 5,10-Methylenetetrahydrofolate; (6R)-5,10-Methylenetetrahydrofolate; 5,10-Methylene-THF <-> L-Serine; L-2-Amino-3-hydroxypropionic acid; L-3-Hydroxy-alanine; Serine + Tetrahydrofolate; 5,6,7,8-Tetrahydrofolate; Tetrahydrofolic acid; THF; (6S)-Tetrahydrofolate; (6S)-Tetrahydrofolic acid; (6S)-THFA  (cytosol)
   Genes: mcj:MCON_0223

246. L-serine hydro-lyase [adding 1-C-(indol-3-yl)glycerol 3-phosphate; L-tryptophan and glyceraldehyde-3-phosphate-forming], EC 4.2.1.20
   L-Serine; L-2-Amino-3-hydroxypropionic acid; L-3-Hydroxy-alanine; Serine + Indoleglycerol phosphate; 1-C-(Indol-3-yl)glycerol 3-phosphate; (3-Indolyl)-glycerol phosphate; C1-(3-Indolyl)-glycerol 3-phosphate; (1S,2R)-1-C-(Indol-3-yl)glycerol 3-phosphate; Indole-3-glycerol phosphate <-> H2O; Water + L-Tryptophan; Tryptophan; (S)-alpha-Amino-beta-(3-indolyl)-propionic acid + D-Glyceraldehyde 3-phosphate; (2R)-2-Hydroxy-3-(phosphonooxy)-propanal; Glyceraldehyde 3-phosphate  (cytosol)
   Genes: mcj:MCON_2511 or mcj:MCON_1800 or mcj:MCON_1801

247. N-formylanthranilate amidohydrolase, EC 3.5.1.9
   H2O; Water + Formylanthranilate; N-Formylanthranilate; 2-(Formylamino)-benzoic acid <-> Formate; Methanoic acid; Formic acid + Anthranilate; Anthranilic acid; o-Aminobenzoic acid; Vitamin L1; 2-Aminobenzoate  (cytosol)
   Genes: mcj:MCON_1407

248. N-formyl-L-kynurenine amidohydrolase, EC 3.5.1.9
   H2O; Water + L-Formylkynurenine; N-Formyl-L-kynurenine; N-Formylkynurenine <-> Formate; Methanoic acid; Formic acid + L-Kynurenine; 3-Anthraniloyl-L-alanine  (cytosol)
   Genes: mcj:MCON_1407

249. aryl-formylamine amidohydrolase, EC 3.5.1.9
   H2O; Water + 5-Hydroxy-N-formylkynurenine; 5-Hydroxy-N-formyl-L-kynurenine <-> Formate; Methanoic acid; Formic acid + 5-Hydroxykynurenine; 5-Hydroxy-L-kynurenine  (cytosol)
   Genes: mcj:MCON_1407

250. formate:5-amino-1-(5-phospho-D-ribosyl)imidazole-4-carboxamide ligase (ADP-forming);; 5-formaminoimidazole-4-carboxamide-1-beta-D-ribofuranosyl 5'-monophosphate synthetase, EC 6.3.4.23
   ATP; Adenosine 5'-triphosphate + Formate; Methanoic acid; Formic acid + 1-(5'-Phosphoribosyl)-5-amino-4-imidazolecarboxamide; 5'-Phosphoribosyl-5-amino-4-imidazolecarboxamide; 5'-Phospho-ribosyl-5-amino-4-imidazole carboxamide; AICAR; 5-Aminoimidazole-4-carboxamide ribotide; 5-Phosphoribosyl-4-carbamoyl-5-aminoimidazole; 5-Amino-1-(5-phospho-D-ribosyl)imidazole-4-carboxamide; 5-Amino-1-(5-phospho-beta-D-ribosyl)imidazole-4-carboxamide <-> ADP; Adenosine 5'-diphosphate + Orthophosphate; Phosphate; Phosphoric acid; Orthophosphoric acid + 1-(5'-Phosphoribosyl)-5-formamido-4-imidazolecarboxamide; 5'-Phosphoribosyl-5-formamido-4-imidazolecarboxamide; 5-Formamido-1-(5-phosphoribosyl)imidazole-4-carboxamide; 5-Formamido-1-(5-phospho-D-ribosyl)imidazole-4-carboxamide; FAICAR  (cytosol)
   Genes: mcj:MCON_1268 or mcj:MCON_3207

251. cobyrinate:L-glutamine amido-ligase (ADP-forming), EC 6.3.5.11
   2 H2O; Water + 2 ATP; Adenosine 5'-triphosphate + 2 L-Glutamine; L-2-Aminoglutaramic acid + Cobyrinate; Cobyrinic acid; Cob(II)yrinate; Cob(II)yrinic acid <-> 2 ADP; Adenosine 5'-diphosphate + 2 Orthophosphate; Phosphate; Phosphoric acid; Orthophosphoric acid + 2 L-Glutamate; L-Glutamic acid; L-Glutaminic acid; Glutamate + Cob(II)yrinate a,c diamide; Cob(II)yrinate diamide; Cob(II)yrinic acid a,c-diamide; Cobyrinate a,c-diamide; Cobyrinic acid a,c-diamide  (cytosol)
   Genes: mcj:MCON_2971

252. adenosylcobyric acid:(R)-1-aminopropan-2-yl phosphate ligase, EC 6.3.1.10
   ATP; Adenosine 5'-triphosphate + D-1-Aminopropan-2-ol O-phosphate; (R)-1-Aminopropan-2-yl phosphate + Adenosyl cobyrinate hexaamide; Adenosylcobyric acid <-> ADP; Adenosine 5'-diphosphate + Orthophosphate; Phosphate; Phosphoric acid; Orthophosphoric acid + Adenosyl cobinamide phosphate; Adenosylcobinamide phosphate  (cytosol)
   Genes: mcj:MCON_1335

253. adenosylcobyric acid:(R)-1-aminopropan-2-ol ligase (ADP-forming), EC 6.3.1.10
   ATP; Adenosine 5'-triphosphate + (R)-1-Aminopropan-2-ol; (R)-1-Amino-2-propanol + Adenosyl cobyrinate hexaamide; Adenosylcobyric acid <-> ADP; Adenosine 5'-diphosphate + Orthophosphate; Phosphate; Phosphoric acid; Orthophosphoric acid + Adenosyl cobinamide; Adenosylcobinamide  (cytosol)
   Genes: mcj:MCON_1335

254. ADP:D-fructose-6-phosphate 1-phosphotransferase, EC 2.7.1.146
   ADP; Adenosine 5'-diphosphate + beta-D-Fructose 6-phosphate; beta-D-Fructofuranose 6-phosphate <-> AMP; Adenosine 5'-monophosphate; Adenylic acid; Adenylate; 5'-AMP; 5'-Adenylic acid; 5'-Adenosine monophosphate; Adenosine 5'-phosphate + beta-D-Fructose 1,6-bisphosphate  (cytosol)
   Genes: mcj:MCON_0234

255. ATP:6-hydroxymethyl-7,8-dihydropterin 6'-diphosphotransferase, EC 2.7.6.3
   ATP; Adenosine 5'-triphosphate + 6-(Hydroxymethyl)-7,8-dihydropterin; 6-Hydroxymethyl-7,8-dihydropterin; 2-Amino-4-hydroxy-6-hydroxymethyl-7,8-dihydropteridine <-> AMP; Adenosine 5'-monophosphate; Adenylic acid; Adenylate; 5'-AMP; 5'-Adenylic acid; 5'-Adenosine monophosphate; Adenosine 5'-phosphate + 6-Hydroxymethyl-7,8-dihydropterin diphosphate; (7,8-Dihydropterin-6-yl)methyl diphosphate; 2-Amino-7,8-dihydro-4-hydroxy-6-(diphosphooxymethyl)pteridine; 2-Amino-4-hydroxy-6-hydroxymethyl-7,8-dihydropteridine diphosphate; 7,8-Dihydropterin pyrophosphate  (cytosol)
   Genes: mcj:MCON_1908

256. 6-thioxanthine 5'-monophosphate:L-glutamine amido-ligase (AMP-forming), EC 6.3.5.2
   H2O; Water + ATP; Adenosine 5'-triphosphate + L-Glutamine; L-2-Aminoglutaramic acid + 6-Thioxanthine 5'-monophosphate <-> Diphosphate; Diphosphoric acid; Pyrophosphate; Pyrophosphoric acid; PPi + AMP; Adenosine 5'-monophosphate; Adenylic acid; Adenylate; 5'-AMP; 5'-Adenylic acid; 5'-Adenosine monophosphate; Adenosine 5'-phosphate + L-Glutamate; L-Glutamic acid; L-Glutaminic acid; Glutamate + 6-Thioguanosine monophosphate  (cytosol)
   Genes: mcj:MCON_0459 or mcj:MCON_1034

257. GTP:adenosylcobinamide-phosphate guanylyltransferase, EC 2.7.7.62
   GTP; Guanosine 5'-triphosphate + Adenosyl cobinamide phosphate; Adenosylcobinamide phosphate <-> Diphosphate; Diphosphoric acid; Pyrophosphate; Pyrophosphoric acid; PPi + Adenosine-GDP-cobinamide; Adenosylcobinamide-GDP  (cytosol)
   Genes: mcj:MCON_1722

258. (2E,6E)-farnesyl-diphosphate:isopentenyl-diphosphate cistransferase (adding 8 isopentenyl units), EC 2.5.1.31
   8 Isopentenyl diphosphate; Delta3-Isopentenyl diphosphate; Delta3-Methyl-3-butenyl diphosphate; 3-Methylbut-3-en-1-yl diphosphate + trans,trans-Farnesyl diphosphate; Farnesyl diphosphate; Farnesyl pyrophosphate; 2-trans,6-trans-Farnesyl diphosphate; (2E,6E)-Farnesyl diphosphate <-> 8 Diphosphate; Diphosphoric acid; Pyrophosphate; Pyrophosphoric acid; PPi + di-trans,poly-cis-Undecaprenyl diphosphate; Undecaprenyl diphosphate; Bactoprenyl diphosphate; ditrans,octacis-Undecaprenyl diphosphate  (cytosol)
   Genes: mcj:MCON_3310

259. inosine triphosphate pyrophosphatase, EC 3.6.1.66
   H2O; Water + 6-Mercaptopurine ribonucleoside triphosphate; 6-Thioinosine-5'-triphosphate <-> Diphosphate; Diphosphoric acid; Pyrophosphate; Pyrophosphoric acid; PPi + 6-Thioinosine-5'-monophosphate; 9-(5-Phospho-1-ribofuranosyl)-6-mercaptopurine  (cytosol)
   Genes: mcj:MCON_0926

260. CTP:2,3-bis-(O-geranylgeranyl)-sn-glycerol-1-phosphate cytidylyltransferase, EC 2.7.7.67
   CTP; Cytidine 5'-triphosphate; Cytidine triphosphate + 2,3-Bis-(O-geranylgeranyl)-sn-glycerol 1-phosphate; 2,3-Bis-O-(geranylgeranyl)glycerol 1-phosphate; 2,3-Digeranylgeranyl sn-glycerol 1-phosphate <-> Diphosphate; Diphosphoric acid; Pyrophosphate; Pyrophosphoric acid; PPi + CDP-2,3-bis-(O-geranylgeranyl)-sn-glycerol  (cytosol)
   Genes: mcj:MCON_1076

261. (2E,6E)-farnesyl-diphosphate:isopentenyl-diphosphate farnesyltranstransferase (adding 5 isopentenyl units), EC 2.5.1.90
   5 Isopentenyl diphosphate; Delta3-Isopentenyl diphosphate; Delta3-Methyl-3-butenyl diphosphate; 3-Methylbut-3-en-1-yl diphosphate + trans,trans-Farnesyl diphosphate; Farnesyl diphosphate; Farnesyl pyrophosphate; 2-trans,6-trans-Farnesyl diphosphate; (2E,6E)-Farnesyl diphosphate <-> 5 Diphosphate; Diphosphoric acid; Pyrophosphate; Pyrophosphoric acid; PPi + all-trans-Octaprenyl diphosphate; Farnesylfarnesylgeraniol  (cytosol)
   Genes: mcj:MCON_2794

262. (R)-4-phosphopantoate:beta-alanine ligase (AMP-forming), EC 6.3.2.36
   ATP; Adenosine 5'-triphosphate + beta-Alanine; 3-Aminopropionic acid; 3-Aminopropanoate + (R)-4-Phosphopantoate <-> Diphosphate; Diphosphoric acid; Pyrophosphate; Pyrophosphoric acid; PPi + AMP; Adenosine 5'-monophosphate; Adenylic acid; Adenylate; 5'-AMP; 5'-Adenylic acid; 5'-Adenosine monophosphate; Adenosine 5'-phosphate + D-4'-Phosphopantothenate; (R)-4'-Phosphopantothenate  (cytosol)
   Genes: mcj:MCON_3477

263. GTP:2-phospho-L-lactate guanylyltransferase, EC 2.7.7.68
   GTP; Guanosine 5'-triphosphate + (2S)-2-Phospholactate <-> Diphosphate; Diphosphoric acid; Pyrophosphate; Pyrophosphoric acid; PPi + (2S)-Lactyl-2-diphospho-5'-guanosine  (cytosol)
   Genes: mcj:MCON_0918

264. ATP:molybdopterin adenylyltransferase, EC 2.7.7.75
   ATP; Adenosine 5'-triphosphate + Molybdopterin; Pyranopterin; H2Dtpp-mP <-> Diphosphate; Diphosphoric acid; Pyrophosphate; Pyrophosphoric acid; PPi + Adenylated molybdopterin; Adenylyl-molybdopterin  (cytosol)
   Genes: mcj:MCON_2021

265. geranylgeranyl-diphosphate:isopentenyl-diphosphate cistransferase (adding 7 isopentenyl units), EC 2.5.1.89
   7 Isopentenyl diphosphate; Delta3-Isopentenyl diphosphate; Delta3-Methyl-3-butenyl diphosphate; 3-Methylbut-3-en-1-yl diphosphate + Geranylgeranyl diphosphate; Geranylgeranyl pyrophosphate; all-trans-Geranylgeranyl diphosphate; all-trans-Geranylgeranyl pyrophosphate; (2E,6E,10E)-3,7,11,15-Tetramethylhexadeca-2,6,10,14-tetraen-1-yl diphosphate <-> 7 Diphosphate; Diphosphoric acid; Pyrophosphate; Pyrophosphoric acid; PPi + tritrans,heptacis-Undecaprenyl diphosphate  (cytosol)
   Genes: mcj:MCON_0296

266. 8-oxo-dGTP diphosphohydrolase, EC 3.6.1.55
   H2O; Water + 8-Oxo-dGTP; 8-Oxodeoxyguanosine triphosphate; 8-Oxo-7,8-dihydro-2'-deoxyguanosine 5'-triphosphate <-> Diphosphate; Diphosphoric acid; Pyrophosphate; Pyrophosphoric acid; PPi + 8-Oxo-dGMP; 2'-Deoxy-7,8-dihydro-8-oxo-5'-guanylate; 8-Hydroxydeoxyguanosine 5'-monophosphate  (cytosol)
   Genes: mcj:MCON_0143

267. UTP:N-acetyl-alpha-D-galactosamine-1-phosphate uridylyltransferase, EC 2.7.7.83
   UTP; Uridine 5'-triphosphate; Uridine triphosphate + N-Acetyl-alpha-D-galactosamine 1-phosphate <-> Diphosphate; Diphosphoric acid; Pyrophosphate; Pyrophosphoric acid; PPi + UDP-N-acetyl-D-galactosamine; UDP-N-acetyl-alpha-D-galactosamine  (cytosol)
   Genes: mcj:MCON_2572

268. 5-phospho-alpha-D-ribose 1-diphosphate:4-aminobenzoate 5-phospho-beta-D-ribofuranosyltransferase (decarboxylating), EC 2.4.2.54
   5-Phospho-alpha-D-ribose 1-diphosphate; 5-Phosphoribosyl diphosphate; 5-Phosphoribosyl 1-pyrophosphate; PRPP + 4-Aminobenzoate; ABEE; 4-Aminobenzoic acid; p-Aminobenzoate <-> CO2; Carbon dioxide + Diphosphate; Diphosphoric acid; Pyrophosphate; Pyrophosphoric acid; PPi + 4-(beta-D-Ribofuranosyl)aniline 5'-phosphate  (cytosol)
   Genes: mcj:MCON_2372 or mcj:MCON_0135

269. pyruvate:pyruvate acetaldehydetransferase (decarboxylating);; 2-acetolactate pyruvate-lyase (carboxylating), EC 2.2.1.6
   CO2; Carbon dioxide + 2-Acetolactate; 2-Hydroxy-2-methyl-3-oxobutanoic acid <-> 2 Pyruvate; Pyruvic acid; 2-Oxopropanoate; 2-Oxopropanoic acid; Pyroracemic acid  (cytosol)
   Genes: mcj:MCON_0410 or mcj:MCON_0411

270. pyruvate:thiamin diphosphate acetaldehydetransferase (decarboxylating), EC 1.2.4.1, 2.2.1.6, 4.1.1.1
   Pyruvate; Pyruvic acid; 2-Oxopropanoate; 2-Oxopropanoic acid; Pyroracemic acid + Thiamin diphosphate; Thiamine diphosphate; Thiamin pyrophosphate; TPP; ThPP <-> CO2; Carbon dioxide + 2-(alpha-Hydroxyethyl)thiamine diphosphate; 2-Hydroxyethyl-ThPP  (cytosol)
   Genes: mcj:MCON_0410 or mcj:MCON_0411

271. oxaloacetate carboxy-lyase (pyruvate-forming), EC 1.1.1.38, 1.1.1.40, 4.1.1.112
   Oxaloacetate; Oxalacetic acid; Oxaloacetic acid; 2-Oxobutanedioic acid; 2-Oxosuccinic acid; keto-Oxaloacetate <-> CO2; Carbon dioxide + Pyruvate; Pyruvic acid; 2-Oxopropanoate; 2-Oxopropanoic acid; Pyroracemic acid  (cytosol)
   Genes: mcj:MCON_1918

272. pyruvate:pyruvate acetaldehydetransferase (decarboxylating);; (S)-2-acetolactate pyruvate-lyase (carboxylating), EC 2.2.1.6
   CO2; Carbon dioxide + (S)-2-Acetolactate; (S)-2-Hydroxy-2-methyl-3-oxobutanoate; (2S)-2-Hydroxy-2-methyl-3-oxobutanoate; (2S)-2-Hydroxy-2-methyl-3-oxobutanoic acid <-> 2 Pyruvate; Pyruvic acid; 2-Oxopropanoate; 2-Oxopropanoic acid; Pyroracemic acid  (cytosol)
   Genes: mcj:MCON_0410 or mcj:MCON_0411

273. chorismate pyruvate-lyase (amino-accepting), EC 4.1.3.27
   L-Glutamine; L-2-Aminoglutaramic acid + Chorismate; Chorismic acid; (3R,4R)-3-[(1-Carboxyethenyl)oxy]-4-hydroxycyclohexa-1,5-diene-1-carboxylate <-> Pyruvate; Pyruvic acid; 2-Oxopropanoate; 2-Oxopropanoic acid; Pyroracemic acid + L-Glutamate; L-Glutamic acid; L-Glutaminic acid; Glutamate + Anthranilate; Anthranilic acid; o-Aminobenzoic acid; Vitamin L1; 2-Aminobenzoate  (cytosol)
   Genes: mcj:MCON_1299 or mcj:MCON_1300

Subsystem: No match